Tryptophan metabolism - Klebsiella variicola KP5-1
KEGG pathway kpk00380
Organism: Klebsiella variicola KP5-1 (Prokaryotes > Bacteria > Enterobacteria > Klebsiella)
Projected from a reference pathway through KEGG orthologs, so not all of it need apply to this organism.
Class: Metabolism > Amino acid metabolism

Reactions:
- 3-Hydroxyanthranilate => Cinnavalininate. 2 3-Hydroxyanthranilate + 4 Oxygen <=> Cinnavalininate + 2 Superoxide + 2 Hydrogen peroxide + 2 H+ (R02670, EC 1.11.1.6). Catalysed by catalase: katE (A593_20910).
- Indolepyruvate => Indole-3-acetaldehyde. Indolepyruvate <=> Indole-3-acetaldehyde + CO2 (R01974, EC 4.1.1.74). Catalysed by indolepyruvate decarboxylase: A593_03955.
- (Indol-3-yl)acetamide => Indole-3-acetate. (Indol-3-yl)acetamide + H2O <=> Indole-3-acetate + Ammonia (R03096, EC 3.5.1.4). Catalysed by amidase: A593_23240.
- 3-Indoleacetonitrile => (Indol-3-yl)acetamide. (Indol-3-yl)acetamide <=> 3-Indoleacetonitrile + H2O (R04020, EC 4.2.1.84). Catalysed by nitrile hydratase subunit alpha: A593_23235; nitrile hydratase subunit beta: A593_23230.
- 2-Oxoadipate => Glutaryl-CoA. 2-Oxoadipate + CoA + NAD+ <=> Glutaryl-CoA + CO2 + NADH + H+ (R01933, EC 1.2.1.-). Catalysed by dihydrolipoyl dehydrogenase: A593_15720, A593_15010; 2-oxoglutarate dehydrogenase E2 component (dihydrolipoamide succinyltransferase): A593_18155.
- Crotonoyl-CoA => (S)-3-Hydroxybutanoyl-CoA. (S)-3-Hydroxybutanoyl-CoA <=> Crotonoyl-CoA + H2O (R03026, EC 4.2.1.17). Catalysed by enoyl-CoA hydratase: A593_21875; 3-hydroxyacyl-CoA dehydrogenase / enoyl-CoA hydratase / 3-hydroxybutyryl-CoA epimerase: fadJ (A593_03500); 3-hydroxyacyl-CoA dehydrogenase / enoyl-CoA hydratase / 3-hydroxybutyryl-CoA epimerase / enoyl-CoA isomerase: fadB (A593_11810).
- (S)-3-Hydroxybutanoyl-CoA => Acetoacetyl-CoA. (S)-3-Hydroxybutanoyl-CoA + NAD+ <=> Acetoacetyl-CoA + NADH + H+ (R01975, EC 1.1.1.35). Catalysed by 3-hydroxyacyl-CoA dehydrogenase / enoyl-CoA hydratase / 3-hydroxybutyryl-CoA epimerase: fadJ; 3-hydroxyacyl-CoA dehydrogenase / enoyl-CoA hydratase / 3-hydroxybutyryl-CoA epimerase / enoyl-CoA isomerase: fadB.
- Acetoacetyl-CoA => Acetyl-CoA. 2 Acetyl-CoA <=> CoA + Acetoacetyl-CoA (R00238, EC 2.3.1.9). Catalysed by acetyl-CoA C-acetyltransferase: A593_21990, A593_06480.
